1321939.6 (emmamglass/Bacterial_Pathogens_GENRE_Database): Riboflavin metabolism
Organism: Helicobacter pylori UM037
9 reactions and 6 genes.
The model file names no subsystems; reactions are grouped by the subsystem or pathway that their identifiers have in BiGG, VMH, KEGG or MetaCyc, so a group may be only a fragment of its pathway.
Gene identifiers with a prefix, such as hpyi:K750_04930, appear to be sequence matches in KEGG and can belong to other species.

1. GTP 7,8-8,9-dihydrolase (diphosphate-forming) (rxn32287_c), EC 3.5.4.25
   3 H2O + GTP → 2,5-Diamino-6-(5'-phosphoribosylamino)-4-pyrimidineone + PPi + Formate + 3 H+  (cytosol)
   Genes: hpyi:K750_04930 or hpyi:K750_04920

2. 2,5-Diamino-6-hydroxy-4-(5-phosphoribosylamino)-pyrimidine 2-aminohydrolase (rxn32932_c), EC 3.5.4.26
   H2O + H+ + 2,5-Diamino-6-(5'-phosphoribosylamino)-4-pyrimidineone → 5-Amino-6--5-phosphoribosylaminouracil + NH3  (cytosol)
   Genes: hpyi:K750_01015

3. 5-Amino-6-(5-Phosphoribitylamino)Uracil:Nadp+ 1'-Oxidoreductase (rxn33143_c), EC 1.1.1.193
   5-Amino-6--5-phosphoribitylaminouracil + NADP ⇌ NADPH + H+ + 5-Amino-6--5-phosphoribosylaminouracil  (cytosol)
   Genes: hpyi:K750_01015

4. 3,4-Dihydroxy-2-butanone 4-phosphate synthase (rxn32814_c), EC 4.1.99.12
   D-Ribulose5-phosphate → Formate + H+ + 3-4-dihydroxy-2-butanone4-phosphate  (cytosol)
   Genes: hpyi:K750_04920

5. 5-amino-6-(D-ribitylamino)uracil butanedionetransferase (rxn32021_c), EC 2.5.1.78
   4--1-D-Ribitylamino-5-aminouracil + 3-4-dihydroxy-2-butanone4-phosphate → 6-7-Dimethyl-8--1-D-ribityllumazine + 2 H2O + Phosphate + H+  (cytosol)
   Genes: hpyi:K750_00165

6. 6,7-Dimethyl-8-(1-D-ribityl)lumazine:6,7-dimethyl-8-(1-D-ribityl) (rxn32591_c), EC 2.5.1.9
   H+ + 2 6-7-Dimethyl-8--1-D-ribityllumazine → Riboflavin + 4--1-D-Ribitylamino-5-aminouracil  (cytosol)
   Genes: hpyi:K750_00255

7. ATP:riboflavin 5'-phosphotransferase (rxn32424_c), EC 2.7.1.26
   Riboflavin + ATP ⇌ ADP + FMN  (cytosol)
   Genes: hpyi:K750_03375

8. ATP:FMN adenylyltransferase (rxn33129_c), EC 2.7.7.2
   ATP + FMN → PPi + FAD  (cytosol)
   Genes: hpyi:K750_03375

9. pyrimidine phosphatase (rxn05039_c), EC 3.1.3.-, 3.1.3.104
   H2O + 5-Amino-6--5-phosphoribitylaminouracil → Phosphate + 4--1-D-Ribitylamino-5-aminouracil  (cytosol)